One subsystem of 2702.93 (emmamglass/bacterialvaginosis_interactions), a genome-scale metabolic model of Gardnerella vaginalis: 14 reactions and 10 genes.
The model file names no subsystems; reactions are grouped by the subsystem or pathway that their identifiers have in BiGG, VMH, KEGG or MetaCyc, so a group may be only a fragment of its pathway.
Gene identifiers with a prefix, such as stk:STP_1713, appear to be sequence matches in KEGG and can belong to other species.

- 5-Formyltetrahydrofolate + ATP → ADP + Phosphate + 5-10-Methenyltetrahydrofolate in the cytosol. 5-Formyltetrahydrofolate Cyclo-Ligase (EC 6.3.3.2), encoded by stk:STP_1713 or lpil:LIP_0154.
- 10-Formyltetrahydrofolate + H+ ⇌ 5-10-Methenyltetrahydrofolate + H2O in the cytosol. Methenyltetrahydrofolate Cyclohydrolase (EC 3.5.4.9), encoded by blj:BLD_0746.
- NADPH + 5-10-Methenyltetrahydrofolate ⇌ NADP + 5-10-Methylenetetrahydrofolate in the cytosol. Methylenetetrahydrofolate Dehydrogenase (Nadp+) (EC 1.5.1.5), encoded by blj:BLD_0746.
- NADH + H+ + 5-10-Methylenetetrahydrofolate ⇌ NAD + 5-Methyltetrahydrofolate in the cytosol. 5-Methyltetrahydrofolate:Nad+ Oxidoreductase (EC 1.5.1.20), encoded by btp:D805_1096.
- NADPH + H+ + 5-10-Methylenetetrahydrofolate ⇌ NADP + 5-Methyltetrahydrofolate in the cytosol. 5,10-methylenetetrahydrofolate reductase (FADH)-(NADP) (EC 1.5.1.20), encoded by btp:D805_1096.
- N-Formyl-GAR + 2 H+ + Tetrahydrofolate ⇌ H2O + 5-10-Methenyltetrahydrofolate + GAR in the cytosol. N2-Formyl-N1-(5-phospho-D-ribosyl)glycinamide formyltransferase (EC 2.1.2.2), encoded by bbf:BBB_1281.
- Folate + 2 NADPH + 2 H+ ⇌ 2 NADP + Tetrahydrofolate in the cytosol. 5,6,7,8-Tetrahydrofolate:Nadp+ Oxidoreductase (EC 1.5.1.3), encoded by bbrj:B7017_1757.
- NADP + Tetrahydrofolate ⇌ NADPH + H+ + Dihydrofolate in the cytosol. 5,6,7,8-tetrahydrofolate:NADP+ oxidoreductase (EC 1.5.1.3), encoded by bbrj:B7017_1757.
- NAD + Dihydrofolate ⇌ NADH + H+ + Folate in the cytosol. Dihydrofolate:NAD+ oxidoreductase (EC 1.5.1.3), encoded by bbrj:B7017_1757.
- 2 NAD + Tetrahydrofolate ⇌ 2 NADH + 2 H+ + Folate in the cytosol. 5,6,7,8-Tetrahydrofolate:NAD+ oxidoreductase (EC 1.5.1.3), encoded by bbrj:B7017_1757.
- NADP + Dihydrofolate ⇌ NADPH + H+ + Folate in the cytosol. Dihydrofolate:NADP+ oxidoreductase (EC 1.5.1.3), encoded by bbrj:B7017_1757.
- NADH + H+ + Dihydrofolate ⇌ NAD + Tetrahydrofolate in the cytosol. 5,6,7,8-Tetrahydrofolate:NAD+ oxidoreductase (EC 1.5.1.3), encoded by bbrj:B7017_1757.
- L-Methionyl-tRNA + 10-Formyltetrahydrofolate ⇌ N-Formylmethionyl-tRNA + H+ + Tetrahydrofolate in the cytosol. 10-Formyltetrahydrofolate:L-methionyl-tRNA N-formyltransferase (EC 2.1.2.9), encoded by pdo:PSDT_1295 or thep:DYI95_004580 or tmr:Tmar_0918.
- ATP + Formate + Tetrahydrofolate ⇌ ADP + Phosphate + 10-Formyltetrahydrofolate in the cytosol. Formate--Tetrahydrofolate Ligase (EC 6.3.4.3), encoded by pdo:PSDT_0129.

Genes: blj:BLD_0746, bbrj:B7017_1757, pdo:PSDT_1295, thep:DYI95_004580, tmr:Tmar_0918, pdo:PSDT_0129, bbf:BBB_1281, stk:STP_1713, lpil:LIP_0154, btp:D805_1096

Subsystem: One carbon pool by folate